KBase model GCF_000064305.2: Riboflavin metabolism
Organism: Flavobacterium psychrophilum JIP02/86
9 reactions and 5 genes.
The model file names no subsystems; reactions are grouped by the subsystem or pathway that their identifiers have in BiGG, VMH, KEGG or MetaCyc, so a group may be only a fragment of its pathway.

1. D-ribulose 5-phosphate formate-lyase (L-3,4-dihydroxybutan-2-one 4-phosphate-forming) (rxn05040_c0), EC 4.1.99.12
   D-Ribulose5-phosphate => Formate + H+ + 3-4-dihydroxy-2-butanone4-phosphate  (cytosol)
   Genes: FP1589

2. 5-amino-6-(D-ribitylamino)uracil butanedionetransferase (rxn03080_c0), EC 2.5.1.78
   4--1-D-Ribitylamino-5-aminouracil + 3-4-dihydroxy-2-butanone4-phosphate <=> 2 H2O + Phosphate + H+ + 6-7-Dimethyl-8--1-D-ribityllumazine  (cytosol)
   Genes: FP2003

3. 6,7-Dimethyl-8-(1-D-ribityl)lumazine:6,7-dimethyl-8-(1-D-ribityl)lumazine 2,3-butanediyltransferase (rxn00048_c0), EC 2.5.1.9
   H+ + 2 6-7-Dimethyl-8--1-D-ribityllumazine => Riboflavin + 4--1-D-Ribitylamino-5-aminouracil  (cytosol)
   Genes: FP2383

4. ATP:riboflavin 5'-phosphotransferase (rxn00392_c0), EC 2.7.1.26
   ATP + Riboflavin <=> ADP + FMN + H+  (cytosol)
   Genes: FP0233

5. ATP:FMN adenylyltransferase (rxn00122_c0), EC 2.7.7.2
   ATP + FMN => PPi + FAD  (cytosol)
   Genes: FP0233

6. GTP 7,8-8,9-dihydrolase (diphosphate-forming) (rxn00300_c0), EC 3.5.4.25
   3 H2O + GTP => PPi + Formate + 3 H+ + 2,5-Diamino-6-(5'-phosphoribosylamino)-4-pyrimidineone  (cytosol)
   Genes: FP1589

7. 2,5-Diamino-6-hydroxy-4-(5-phosphoribosylamino)-pyrimidine 2-aminohydrolase (rxn02475_c0), EC 3.5.4.26
   H2O + H+ + 2,5-Diamino-6-(5'-phosphoribosylamino)-4-pyrimidineone => NH3 + 5-Amino-6--5-phosphoribosylaminouracil  (cytosol)
   Genes: FP2025

8. 5-amino-6-(5-phosphoribitylamino)uracil:NADP+ 1'-oxidoreductase (rxn02474_c0), EC 1.1.1.193
   NADP + 5-Amino-6--5-phosphoribitylaminouracil <=> NADPH + H+ + 5-Amino-6--5-phosphoribosylaminouracil  (cytosol)
   Genes: FP2025

9. pyrimidine phosphatase (rxn05039_c0), EC 3.1.3.-, 3.1.3.104
   H2O + 5-Amino-6--5-phosphoribitylaminouracil => Phosphate + 4--1-D-Ribitylamino-5-aminouracil  (cytosol)